SRR9206217.asm1 (Gibbons-Lab/2021_microbiome_course_data): Iron uptake and metabolism
Organism: an organism or community that the file does not name
6 reactions and 4 genes.
The model file names no subsystems; reactions are grouped by the subsystem or pathway that their identifiers have in BiGG, VMH, KEGG or MetaCyc, so a group may be only a fragment of its pathway.

- ATP [cytosol] + Fe(III)dicitrate [periplasm] + H2O [cytosol] => ADP [cytosol] + Fe(III)dicitrate [cytosol] + H+ [cytosol] + Phosphate [cytosol]. Iron transport from ferric dicitrate via ABC system  periplasm, encoded by k141_101_30 or (k141_140_8 and k141_41_97).
- 2 Citrate + Iron (Fe3+) <=> Fe(III)dicitrate in the cytosol. Ferric dicitrate chelation, spontaneous (no gene).
- Ferrypyoverdine P putida KT2440 specific [extracellular space] + H+ [periplasm] => Ferrypyoverdine P putida KT2440 specific [periplasm] + H+ [cytosol]. Ferrypioverdine  Pputida specific  Ton dependent transport, no gene assigned.
- 2 Ferrypyoverdine P putida KT2440 specific + Reduced pyrroloquinoline-quinone <=> 2 Fe2+ + 2 H+ + Pyrroloquinoline-quinone + 2 Pyoverdine P putida specific in the periplasm. Ferrypyoverdine  dissociation reduction  Pputida specific, no gene assigned.
- ATP [cytosol] + H2O [cytosol] + Pyoverdine P putida specific [periplasm] => ADP [cytosol] + H+ [cytosol] + Phosphate [cytosol] + Pyoverdine P putida specific [extracellular space]. Pyoverdine export system, encoded by k141_42_30.
- Iron (Fe3+) + Pyoverdine P putida specific <=> Ferrypyoverdine P putida KT2440 specific in the extracellular space. Ferripyoverdine complex formation  P putida KT2440 specific, spontaneous (no gene).